Pathway: Metabolic pathways - Candidatus Profftia tarda (part 3 of 3)
KEGG pathway ptf01100
Organism: Candidatus Profftia tarda (Prokaryotes > Bacteria > Enterobacteria > Profftia)
The steps and any description are KEGG's general ones. This genome's genes are matched to them by orthology.
Only part of this genome's gene assignments is listed here.

[Further reactions]
Ubiquinone + NADH + H+ => Ubiquinol + NAD+. Ubiquinone + NADH + H+ + 4 H+ <=> Ubiquinol + NAD+ + 4 H+ (R11945, EC 7.1.1.2). Catalysed by NADH-quinone oxidoreductase subunit A: nuoA (PROFFT_A_04970); NADH-quinone oxidoreductase subunit B: nuoB (PROFFT_A_04960); NADH-quinone oxidoreductase subunit E: nuoE (PROFFT_A_04940); NADH-quinone oxidoreductase subunit F: nuoF (PROFFT_A_04930); NADH-quinone oxidoreductase subunit G: nuoG (PROFFT_A_04920); NADH-quinone oxidoreductase subunit H: nuoH (PROFFT_A_04910); NADH-quinone oxidoreductase subunit I: nuoI (PROFFT_A_04900); NADH-quinone oxidoreductase subunit J: nuoJ (PROFFT_A_04890); NADH-quinone oxidoreductase subunit K: nuoK (PROFFT_A_04880); NADH-quinone oxidoreductase subunit L: nuoL (PROFFT_A_04870); NADH-quinone oxidoreductase subunit M: nuoM (PROFFT_A_04860); NADH-quinone oxidoreductase subunit N: nuoN (PROFFT_A_04850); NADH-quinone oxidoreductase subunit C/D: nuoC (PROFFT_A_04950).
D-Ribose 5-phosphate <=> 5-Phospho-alpha-D-ribose 1-diphosphate. ATP + D-Ribose 5-phosphate <=> AMP + 5-Phospho-alpha-D-ribose 1-diphosphate (R01049, EC 2.7.6.1). Catalysed by ribose-phosphate pyrophosphokinase: prs (PROFFT_A_06460).
2-Oxoadipate <=> Glutaryl-CoA. 2-Oxoadipate + CoA + NAD+ <=> Glutaryl-CoA + CO2 + NADH + H+ (R01933, EC 1.2.1.-). Catalysed by dihydrolipoyl dehydrogenase: lpdA.
Malonyl-[acyl-carrier protein] + Hexadecanoyl-[acp] <=> 3-Oxostearoyl-[acp]. Hexadecanoyl-[acp] + Malonyl-[acyl-carrier protein] <=> 3-Oxostearoyl-[acp] + Acyl-carrier protein + CO2 (R07762, EC 2.3.1.41). Catalysed by 3-oxoacyl-[acyl-carrier-protein] synthase I: fabB.
3-Oxostearoyl-[acp] <=> (3R)-3-Hydroxyoctadecanoyl-[acyl-carrier protein]. 3-Oxostearoyl-[acp] + NADPH + H+ <=> (3R)-3-Hydroxyoctadecanoyl-[acyl-carrier protein] + NADP+ (R07763, EC 1.1.1.100). Catalysed by 3-oxoacyl-[acyl-carrier protein] reductase: fabG.
(3R)-3-Hydroxyoctadecanoyl-[acyl-carrier protein] <=> (2E)-Octadecenoyl-[acp]. (3R)-3-Hydroxyoctadecanoyl-[acyl-carrier protein] <=> (2E)-Octadecenoyl-[acp] + H2O (R07764, EC 2.3.1.-, 4.2.1.-). Catalysed by 3-hydroxyacyl-[acyl-carrier-protein] dehydratase: fabZ.
(2E)-Octadecenoyl-[acp] <=> Octadecanoyl-[acyl-carrier protein]. (2E)-Octadecenoyl-[acp] + NADH + H+ <=> Octadecanoyl-[acyl-carrier protein] + NAD+ (R07765, EC 1.3.1.9). Catalysed by enoyl-[acyl-carrier protein] reductase I: fabI.
CoA <=> Acyl-carrier protein. CoA + Apo-[acyl-carrier protein] <=> Adenosine 3',5'-bisphosphate + Acyl-carrier protein (R01625, EC 2.7.8.7). Catalysed by holo-[acyl-carrier protein] synthase: acpS (PROFFT_A_00230).
Propanoyl-CoA <=> Propanoyl phosphate. Propanoyl-CoA + Orthophosphate <=> Propanoyl phosphate + CoA (R00921, EC 2.3.1.8). Catalysed by phosphate acetyltransferase: pta.
L-Glutamate <=> D-Glutamate (R00260, EC 5.1.1.3). Catalysed by glutamate racemase: murI (PROFFT_A_06670).
(4R)-4-Hydroxy-2-oxoglutarate <=> L-erythro-4-Hydroxyglutamate. L-erythro-4-Hydroxyglutamate + 2-Oxoglutarate <=> (4R)-4-Hydroxy-2-oxoglutarate + L-Glutamate (R05052, EC 2.6.1.1). Catalysed by aspartate aminotransferase: aspC.
Pyridoxine <=> Pyridoxine phosphate. ATP + Pyridoxine <=> ADP + Pyridoxine phosphate (R01909, EC 2.7.1.35). Catalysed by pyridoxine kinase: pdxY (PROFFT_A_00770).
Pyruvate <=> Acetyl-CoA. Pyruvate + CoA + NAD+ <=> Acetyl-CoA + CO2 + NADH + H+ (R00209, EC 1.2.1.104). Catalysed by pyruvate dehydrogenase E1 component: aceE (PROFFT_A_01510); dihydrolipoyl dehydrogenase: lpdA; pyruvate dehydrogenase E2 component (dihydrolipoyllysine-residue acetyltransferase): aceF (PROFFT_A_01530).
L-Cysteate <=> 3-Sulfopyruvate. L-Cysteate + 2-Oxoglutarate <=> 3-Sulfopyruvate + L-Glutamate (R02433, EC 2.6.1.1). Catalysed by aspartate aminotransferase: aspC.
D-Alanine <=> D-Alanyl-D-alanine. ATP + 2 D-Alanine <=> ADP + Orthophosphate + D-Alanyl-D-alanine (R01150, EC 6.3.2.4). Catalysed by D-alanine-D-alanine ligase: ddl (PROFFT_A_01770).
3-Sulfinylpyruvate <=> 3-Sulfino-L-alanine. 3-Sulfino-L-alanine + 2-Oxoglutarate <=> 3-Sulfinylpyruvate + L-Glutamate (R02619, EC 2.6.1.1). Catalysed by aspartate aminotransferase: aspC.
L-Cysteine + [Enzyme]-cysteine <=> [Enzyme]-S-sulfanylcysteine. [Enzyme]-cysteine + L-Cysteine <=> [Enzyme]-S-sulfanylcysteine + L-Alanine (R07460, EC 2.8.1.7). Catalysed by cysteine desulfurase: iscS (PROFFT_A_06690).
Mercaptopyruvate <=> L-Cysteine. L-Cysteine + 2-Oxoglutarate <=> Mercaptopyruvate + Glutamate (R00896, EC 2.6.1.1). Catalysed by aspartate aminotransferase: aspC.
Phosphoenolpyruvate <=> Pyruvate. Nucleoside triphosphate + Pyruvate <=> NDP + Phosphoenolpyruvate (R02320, EC 2.7.1.40). Catalysed by pyruvate kinase: pykF.
2-Oxoglutarate <=> Succinyl-CoA. 2-Oxoglutarate + CoA + NAD+ <=> Succinyl-CoA + CO2 + NADH + H+ (R08549, EC 1.2.1.105). Catalysed by dihydrolipoyl dehydrogenase: lpdA.
Guanosine 3'-diphosphate 5'-triphosphate <=> Guanosine 3',5'-bis(diphosphate). Guanosine 3'-diphosphate 5'-triphosphate + H2O <=> Guanosine 3',5'-bis(diphosphate) + Orthophosphate (R03409, EC 3.6.1.11, 3.6.1.40). Catalysed by exopolyphosphatase / guanosine-5'-triphosphate,3'-diphosphate pyrophosphatase: ppx (PROFFT_A_05130).
GDP <=> GTP. GTP + Pyruvate <=> GDP + Phosphoenolpyruvate (R00430, EC 2.7.1.40). Catalysed by pyruvate kinase: pykF.
Guanine <=> GMP. GMP + Diphosphate <=> Guanine + 5-Phospho-alpha-D-ribose 1-diphosphate (R01229, EC 2.4.2.8). Catalysed by hypoxanthine phosphoribosyltransferase: hpt (PROFFT_A_00040).
Xanthine <=> Xanthosine 5'-phosphate. Xanthosine 5'-phosphate + Diphosphate <=> Xanthine + 5-Phospho-alpha-D-ribose 1-diphosphate (R02142, EC 2.4.2.8). Catalysed by hypoxanthine phosphoribosyltransferase: hpt.
Xanthosine <=> Xanthine. Xanthosine + Orthophosphate <=> Xanthine + alpha-D-Ribose 1-phosphate (R02297, EC 2.4.2.1). Catalysed by purine-nucleoside phosphorylase: deoD.
Deoxyguanosine <=> Guanine. Deoxyguanosine + Orthophosphate <=> Guanine + 2-Deoxy-D-ribose 1-phosphate (R01969, EC 2.4.2.1). Catalysed by purine-nucleoside phosphorylase: deoD.
Dihydrofolate <=> Folate. Dihydrofolate + NAD+ <=> Folate + NADH + H+ (R02235, EC 1.5.1.3). Catalysed by dihydrofolate reductase: folA.
Folate <=> Tetrahydrofolate. Tetrahydrofolate + 2 NAD+ <=> Folate + 2 NADH + 2 H+ (R00937, EC 1.5.1.3). Catalysed by dihydrofolate reductase: folA.
Tetrahydrofolate <=> 10-Formyltetrahydrofolate. L-Methionyl-tRNA + 10-Formyltetrahydrofolate <=> Tetrahydrofolate + N-Formylmethionyl-tRNA (R03940, EC 2.1.2.9). Catalysed by methionyl-tRNA formyltransferase: fmt (PROFFT_A_05570).
Folate <=> Tetrahydrofolate. Tetrahydrofolate + 2 NADP+ <=> Folate + 2 NADPH + 2 H+ (R00940, EC 1.5.1.3). Catalysed by dihydrofolate reductase: folA.
Dihydrofolate <=> Folate. Dihydrofolate + NADP+ <=> Folate + NADPH + H+ (R02236, EC 1.5.1.3). Catalysed by dihydrofolate reductase: folA.
P1,P4-Bis(5'-adenosyl)tetraphosphate <=> ADP. P1,P4-Bis(5'-adenosyl)tetraphosphate + H2O <=> 2 ADP (R00125, EC 3.6.1.41). Catalysed by bis(5'-nucleosyl)-tetraphosphatase (symmetrical): apaH (PROFFT_A_01300).
Adenosine <=> Adenine. Adenosine + Orthophosphate <=> Adenine + alpha-D-Ribose 1-phosphate (R01561, EC 2.4.2.1). Catalysed by purine-nucleoside phosphorylase: deoD.
dATP <=> dADP. dATP + Pyruvate <=> dADP + Phosphoenolpyruvate (R01138, EC 2.7.1.40). Catalysed by pyruvate kinase: pykF.
dADP <=> dAMP. ATP + dAMP <=> ADP + dADP (R01547, EC 2.7.4.3). Catalysed by adenylate kinase: adk.
Deoxyadenosine <=> Adenine. Deoxyadenosine + Orthophosphate <=> Adenine + 2-Deoxy-D-ribose 1-phosphate (R02557, EC 2.4.2.1). Catalysed by purine-nucleoside phosphorylase: deoD.
Hypoxanthine <=> Deoxyinosine. Deoxyinosine + Orthophosphate <=> Hypoxanthine + 2-Deoxy-D-ribose 1-phosphate (R02748, EC 2.4.2.1). Catalysed by purine-nucleoside phosphorylase: deoD.
IMP <=> Hypoxanthine. IMP + Diphosphate <=> Hypoxanthine + 5-Phospho-alpha-D-ribose 1-diphosphate (R01132, EC 2.4.2.8). Catalysed by hypoxanthine phosphoribosyltransferase: hpt.
Dimethylallyl diphosphate <=> tRNA containing 6-isopentenyladenosine. Dimethylallyl diphosphate + tRNA adenine <=> Diphosphate + tRNA containing 6-isopentenyladenosine (R01122, EC 2.5.1.75). Catalysed by tRNA dimethylallyltransferase: miaA (PROFFT_A_04840).
D-Fructose 1-phosphate <=> Glycerone phosphate. D-Fructose 1-phosphate <=> Glycerone phosphate + D-Glyceraldehyde (R02568, EC 4.1.2.13). Catalysed by fructose-bisphosphate aldolase, class II: fbaA.
D-Mannose <=> D-Mannose 6-phosphate. Protein N(pi)-phospho-L-histidine + D-Mannose <=> Protein histidine + D-Mannose 6-phosphate (R02630, EC 2.7.1.191). Catalysed by mannose PTS system EIIAB component: manX (PROFFT_A_04240); mannose PTS system EIIC component: manY (PROFFT_A_04230); mannose PTS system EIID component: manZ (PROFFT_A_04220).
CMP <=> Cytidine. ATP + Cytidine <=> ADP + CMP (R00513, EC 2.7.1.48). Catalysed by uridine kinase: udk (PROFFT_A_05630).
CMP <=> Cytidine. UTP + Cytidine <=> UDP + CMP (R00516). Catalysed by uridine kinase: udk.
CMP <=> Cytidine. GTP + Cytidine <=> GDP + CMP (R00517, EC 2.7.1.48). Catalysed by uridine kinase: udk.
CMP <=> Cytidine. dATP + Cytidine <=> dADP + CMP (R01548). Catalysed by uridine kinase: udk.
CMP <=> Cytidine. dGTP + Cytidine <=> dGDP + CMP (R02091). Catalysed by uridine kinase: udk.
CMP <=> Cytidine. dCTP + Cytidine <=> dCDP + CMP (R02371). Catalysed by uridine kinase: udk.
CMP <=> Cytidine. dUTP + Cytidine <=> dUDP + CMP (R02372). Catalysed by uridine kinase: udk.
CDP <=> CMP. ATP + CMP <=> ADP + CDP (R00512, EC 2.7.4.25). Catalysed by CMP/dCMP kinase: cmk (PROFFT_A_02540).
dCTP <=> dUTP. dCTP + H2O <=> dUTP + Ammonia (R02325, EC 3.5.4.13). Catalysed by dCTP deaminase: dcd (PROFFT_A_02650).
dUDP <=> dUMP. ATP + dUMP <=> ADP + dUDP (R02098, EC 2.7.4.9). Catalysed by dTMP kinase: tmk.
L-Serine <=> 5,10-Methylenetetrahydromethanopterin. L-Serine + 5,6,7,8-Tetrahydromethanopterin <=> 5,10-Methylenetetrahydromethanopterin + Glycine + H2O (R09099, EC 2.1.2.1). Catalysed by glycine hydroxymethyltransferase: glyA.
Uroporphyrinogen I <=> Coproporphyrinogen I. Uroporphyrinogen I <=> Coproporphyrinogen I + 4 CO2 (R04972, EC 4.1.1.37). Catalysed by uroporphyrinogen decarboxylase: hemE.
Heme <=> Heme O. Heme + H2O + trans,trans-Farnesyl diphosphate <=> Heme O + Diphosphate (R07411, EC 2.5.1.141). Catalysed by heme o synthase: cyoE (PROFFT_A_06090).
Hydroxyproline <=> L-1-Pyrroline-3-hydroxy-5-carboxylate. Hydroxyproline + NAD+ <=> L-1-Pyrroline-3-hydroxy-5-carboxylate + NADH + H+ (R03291, EC 1.5.1.2). Catalysed by pyrroline-5-carboxylate reductase: proC.
Hydroxyproline <=> L-1-Pyrroline-3-hydroxy-5-carboxylate. Hydroxyproline + NADP+ <=> L-1-Pyrroline-3-hydroxy-5-carboxylate + NADPH + H+ (R03293, EC 1.5.1.2). Catalysed by pyrroline-5-carboxylate reductase: proC.
alpha-D-Ribose 1-phosphate <=> D-Ribose 5-phosphate (R01057, EC 5.4.2.7). Catalysed by phosphopentomutase: deoB (PROFFT_A_04390).
UMP <=> Uridine. UTP + Uridine <=> UDP + UMP (R00967). Catalysed by uridine kinase: udk.
UMP <=> Uridine. GTP + Uridine <=> GDP + UMP (R00968, EC 2.7.1.48). Catalysed by uridine kinase: udk.
UMP <=> Uridine. ITP + Uridine <=> IDP + UMP (R00970). Catalysed by uridine kinase: udk.
UMP <=> Uridine. dGTP + Uridine <=> dGDP + UMP (R01880). Catalysed by uridine kinase: udk.
UMP <=> Uridine. dTTP + Uridine <=> dTDP + UMP (R02097). Catalysed by uridine kinase: udk.
UMP <=> Uridine. dCTP + Uridine <=> dCDP + UMP (R02327). Catalysed by uridine kinase: udk.
UMP <=> Uridine. dUTP + Uridine <=> dUDP + UMP (R02332). Catalysed by uridine kinase: udk.
Thiamin diphosphate <=> Thiamin monophosphate. Thiamin diphosphate + H2O <=> Thiamin monophosphate + Orthophosphate (R00615, EC 3.6.1.-). Catalysed by ribosome biogenesis GTPase / thiamine phosphate phosphatase: rsgA.
Thiamin diphosphate <=> Thiamin triphosphate. Thiamin diphosphate + ADP <=> Thiamin triphosphate + AMP (R11319, EC 2.7.4.3). Catalysed by adenylate kinase: adk.
Inositol 1-phosphate <=> myo-Inositol. Inositol 1-phosphate + H2O <=> myo-Inositol + Orthophosphate (R01185, EC 3.1.3.25). Catalysed by myo-inositol-1(or 4)-monophosphatase: suhB.
2-Polyprenyl-6-methoxyphenol <=> 2-Polyprenyl-6-methoxy-1,4-benzoquinone. 2-Polyprenyl-6-methoxyphenol + Oxygen <=> 2-Polyprenyl-6-methoxy-1,4-benzoquinone + H2O (R08773, EC 1.14.13.-). Catalysed by 2-octaprenyl-6-methoxyphenol hydroxylase: ubiH.
2-Polyprenyl-6-methoxy-1,4-benzoquinone <=> 2-Polyprenyl-3-methyl-6-methoxy-1,4-benzoquinone. 2-Polyprenyl-6-methoxy-1,4-benzoquinone + S-Adenosyl-L-methionine <=> 2-Polyprenyl-3-methyl-6-methoxy-1,4-benzoquinone + S-Adenosyl-L-homocysteine (R08774). Catalysed by demethylmenaquinone methyltransferase / 2-methoxy-6-polyprenyl-1,4-benzoquinol methylase: ubiE.
2-Polyprenyl-3-methyl-6-methoxy-1,4-benzoquinone <=> 2-Polyprenyl-3-methyl-5-hydroxy-6-methoxy-1,4-benzoquinone. 2-Polyprenyl-3-methyl-6-methoxy-1,4-benzoquinone + Reduced acceptor + Oxygen <=> 2-Polyprenyl-3-methyl-5-hydroxy-6-methoxy-1,4-benzoquinone + Acceptor + H2O (R08775, EC 1.14.13.-). Catalysed by 3-demethoxyubiquinol 3-hydroxylase: ubiF.
Links Ubiquinol and Ubiquinone. 2 Ubiquinol + Oxygen + 8 H+ <=> 2 Ubiquinone + 2 H2O + 8 H+ (R11335, EC 7.1.1.3). Catalysed by cytochrome o ubiquinol oxidase subunit II: cyoA (PROFFT_A_06050); cytochrome o ubiquinol oxidase subunit I: cyoB (PROFFT_A_06060).
meso-2,6-Diaminoheptanedioate <=> UDP-N-acetylmuramoyl-L-alanyl-gamma-D-glutamyl-meso-2,6-diaminopimelate. ATP + UDP-N-acetylmuramoyl-L-alanyl-D-glutamate + meso-2,6-Diaminoheptanedioate <=> ADP + Orthophosphate + UDP-N-acetylmuramoyl-L-alanyl-gamma-D-glutamyl-meso-2,6-diaminopimelate (R02788, EC 6.3.2.13). Catalysed by UDP-N-acetylmuramoyl-L-alanyl-D-glutamate--2,6-diaminopimelate ligase: murE (PROFFT_A_01700).
UDP-N-acetylmuramoyl-L-alanyl-gamma-D-glutamyl-meso-2,6-diaminopimelate <=> UDP-N-acetylmuramoyl-L-alanyl-D-glutamyl-6-carboxy-L-lysyl-D-alanyl-D-alanine. ATP + UDP-N-acetylmuramoyl-L-alanyl-gamma-D-glutamyl-meso-2,6-diaminopimelate + D-Alanyl-D-alanine <=> ADP + Orthophosphate + UDP-N-acetylmuramoyl-L-alanyl-D-glutamyl-6-carboxy-L-lysyl-D-alanyl-D-alanine (R04617, EC 6.3.2.10). Catalysed by UDP-N-acetylmuramoyl-tripeptide--D-alanyl-D-alanine ligase: murF (PROFFT_A_01710).
UDP-N-acetylmuramoyl-L-alanyl-D-glutamyl-6-carboxy-L-lysyl-D-alanyl-D-alanine <=> Undecaprenyl-diphospho-N-acetylmuramoyl-L-alanyl-D-glutamyl-meso-2,6-diaminopimeloyl-D-alanyl-D-alanine. UDP-N-acetylmuramoyl-L-alanyl-D-glutamyl-6-carboxy-L-lysyl-D-alanyl-D-alanine + di-trans,poly-cis-Undecaprenyl phosphate <=> UMP + Undecaprenyl-diphospho-N-acetylmuramoyl-L-alanyl-D-glutamyl-meso-2,6-diaminopimeloyl-D-alanyl-D-alanine (R05630, EC 2.7.8.13). Catalysed by phospho-N-acetylmuramoyl-pentapeptide-transferase: mraY (PROFFT_A_01720).
Undecaprenyl-diphospho-N-acetylmuramoyl-L-alanyl-D-glutamyl-meso-2,6-diaminopimeloyl-D-alanyl-D-alanine <=> Undecaprenyl-diphospho-N-acetylmuramoyl-(N-acetylglucosamine)-L-alanyl-D-glutamyl-meso-2,6-diaminopimeloyl-D-alanyl-D-alanine. Undecaprenyl-diphospho-N-acetylmuramoyl-L-alanyl-D-glutamyl-meso-2,6-diaminopimeloyl-D-alanyl-D-alanine + UDP-N-acetyl-alpha-D-glucosamine <=> Undecaprenyl-diphospho-N-acetylmuramoyl-(N-acetylglucosamine)-L-alanyl-D-glutamyl-meso-2,6-diaminopimeloyl-D-alanyl-D-alanine + UDP (R05032, EC 2.4.1.227). Catalysed by UDP-N-acetylglucosamine--N-acetylmuramyl-(pentapeptide) pyrophosphoryl-undecaprenol N-acetylglucosamine transferase: murG (PROFFT_A_01750).
Nicotinate D-ribonucleotide <=> Nicotinate. Nicotinate D-ribonucleotide + Diphosphate + ADP + Orthophosphate <=> Nicotinate + 5-Phospho-alpha-D-ribose 1-diphosphate + ATP + H2O + H+ (R01724, EC 6.3.4.21). Catalysed by nicotinate phosphoribosyltransferase: pncB (PROFFT_A_01150).
Nicotinate D-ribonucleoside <=> Nicotinate. Nicotinate D-ribonucleoside + Orthophosphate <=> Nicotinate + alpha-D-Ribose 1-phosphate + H+ (R02295, EC 2.4.2.1). Catalysed by purine-nucleoside phosphorylase: deoD.
NAD+ <=> NADP+. ATP + NAD+ <=> ADP + NADP+ (R00104, EC 2.7.1.23). Catalysed by NAD+ kinase: ppnK (PROFFT_A_00460).
dGDP <=> dGTP. dGTP + Pyruvate <=> dGDP + Phosphoenolpyruvate (R01858, EC 2.7.1.40). Catalysed by pyruvate kinase: pykF.
dGDP <=> dGMP. ATP + dGMP <=> ADP + dGDP (R02090, EC 2.7.4.8). Catalysed by guanylate kinase: gmk.
dCDP <=> dCMP. ATP + dCMP <=> ADP + dCDP (R01665, EC 2.7.4.25). Catalysed by CMP/dCMP kinase: cmk.
Pyridoxamine phosphate <=> Pyridoxamine. ATP + Pyridoxamine <=> ADP + Pyridoxamine phosphate (R02493, EC 2.7.1.35). Catalysed by pyridoxine kinase: pdxY.
O-Phospho-L-serine <=> L-Cysteine. O-Phospho-L-serine + Hydrogen sulfide <=> L-Cysteine + Orthophosphate (R07274, EC 2.5.1.47). Catalysed by cysteine synthase: cysK.
Biotin <=> Biotinyl-5'-AMP. ATP + Biotin <=> Diphosphate + Biotinyl-5'-AMP (R01074, EC 6.3.4.15). Catalysed by BirA family transcriptional regulator, biotin operon repressor / biotin---[acetyl-CoA-carboxylase] ligase: birA (PROFFT_A_00700).
Biotinyl-5'-AMP <=> Holo-[carboxylase]. Biotinyl-5'-AMP + Apo-[carboxylase] <=> AMP + Holo-[carboxylase] (R05145, EC 6.3.4.15). Catalysed by BirA family transcriptional regulator, biotin operon repressor / biotin---[acetyl-CoA-carboxylase] ligase: birA.
Tetrahydrobiopterin <=> 7,8-Dihydrobiopterin. Tetrahydrobiopterin + NADP+ <=> 7,8-Dihydrobiopterin + NADPH + H+ (R11765, EC 1.5.1.3). Catalysed by dihydrofolate reductase: folA.
Reduced FMN <=> Prenylated FMNH2. Dimethylallyl phosphate + Reduced FMN <=> Prenylated FMNH2 + Orthophosphate (R11225, EC 2.5.1.129). Catalysed by flavin prenyltransferase: ubiX.
Propanoate <=> Propanoyl phosphate. ATP + Propanoate <=> ADP + Propanoyl phosphate (R01353, EC 2.7.2.1). Catalysed by acetate kinase: ackA.
D-Tagatose 6-phosphate <=> D-Tagatose 1,6-bisphosphate. D-Tagatose 6-phosphate + ATP <=> D-Tagatose 1,6-bisphosphate + ADP (R03236, EC 2.7.1.11). Catalysed by 6-phosphofructokinase 1: pfkA.
D-Tagatose 6-phosphate <=> D-Tagatose 1,6-bisphosphate. CTP + D-Tagatose 6-phosphate <=> CDP + D-Tagatose 1,6-bisphosphate (R03237, EC 2.7.1.11). Catalysed by 6-phosphofructokinase 1: pfkA.
D-Tagatose 6-phosphate <=> D-Tagatose 1,6-bisphosphate. UTP + D-Tagatose 6-phosphate <=> UDP + D-Tagatose 1,6-bisphosphate (R03238, EC 2.7.1.11). Catalysed by 6-phosphofructokinase 1: pfkA.
D-Tagatose 6-phosphate <=> D-Tagatose 1,6-bisphosphate. ITP + D-Tagatose 6-phosphate <=> IDP + D-Tagatose 1,6-bisphosphate (R03239, EC 2.7.1.11). Catalysed by 6-phosphofructokinase 1: pfkA.
myo-Inositol 4-phosphate <=> myo-Inositol. myo-Inositol 4-phosphate + H2O <=> myo-Inositol + Orthophosphate (R01186, EC 3.1.3.25). Catalysed by myo-inositol-1(or 4)-monophosphatase: suhB.
3'-Phosphoadenylyl sulfate <=> Adenylyl sulfate. 3'-Phosphoadenylyl sulfate + H2O <=> Adenylyl sulfate + Orthophosphate (R00508, EC 3.1.3.7). Catalysed by 3'(2'), 5'-bisphosphate nucleotidase: cysQ (PROFFT_A_06610).
sn-Glycerol 3-phosphate <=> Glycerone phosphate. sn-Glycerol 3-phosphate + NAD+ <=> Glycerone phosphate + NADH + H+ (R00842, EC 1.1.1.94). Catalysed by glycerol-3-phosphate dehydrogenase (NAD(P)+): gpsA (PROFFT_A_03560).
sn-Glycerol 3-phosphate <=> Glycerone phosphate. sn-Glycerol 3-phosphate + NADP+ <=> Glycerone phosphate + NADPH + H+ (R00844, EC 1.1.1.94). Catalysed by glycerol-3-phosphate dehydrogenase (NAD(P)+): gpsA.
CDP-diacylglycerol <=> Phosphatidylglycerophosphate. CDP-diacylglycerol + sn-Glycerol 3-phosphate <=> CMP + Phosphatidylglycerophosphate (R01801, EC 2.7.8.5). Catalysed by CDP-diacylglycerol---glycerol-3-phosphate 3-phosphatidyltransferase: pgsA (PROFFT_A_01870).
Phosphatidylglycerophosphate <=> Phosphatidylglycerol. Phosphatidylglycerophosphate + H2O <=> Phosphatidylglycerol + Orthophosphate (R02029, EC 3.1.3.27). Catalysed by phosphatidylglycerophosphatase A: pgpA (PROFFT_A_06230).
D-Glucose 6-phosphate <=> D-Fructose 6-phosphate (R00771, EC 5.3.1.9). Catalysed by glucose-6-phosphate isomerase: pgi.
Cys-Gly <=> Glycine + L-Cysteine. Cys-Gly + H2O <=> L-Cysteine + Glycine (R00899, EC 3.4.11.1). Catalysed by leucyl aminopeptidase: pepA (PROFFT_A_02130).
R-S-Cysteinylglycine <=> S-Substituted L-cysteine. R-S-Cysteinylglycine + H2O <=> S-Substituted L-cysteine + Glycine (R04951, EC 3.4.11.1). Catalysed by leucyl aminopeptidase: pepA.
L-Asparagine <=> L-Aspartate. ATP + L-Aspartate + L-Glutamine + H2O <=> AMP + Diphosphate + L-Asparagine + L-Glutamate (R00578, EC 6.3.5.4). Catalysed by asparagine synthase (glutamine-hydrolysing): asnB (PROFFT_A_02950).
ITP <=> IDP. ATP + IDP <=> ADP + ITP (R00722, EC 2.7.4.6). Catalysed by nucleoside-diphosphate kinase: ndk.
Acyl-[acyl-carrier protein] <=> trans-2,3-Dehydroacyl-[acyl-carrier protein]. Acyl-[acyl-carrier protein] + NADP+ <=> trans-2,3-Dehydroacyl-[acyl-carrier protein] + NADPH + H+ (R01404, EC 1.3.1.10). Catalysed by enoyl-[acyl-carrier protein] reductase I: fabI.
(R)-S-Lactoylglutathione <=> (R)-Lactate. (R)-S-Lactoylglutathione + H2O <=> Glutathione + (R)-Lactate (R01736, EC 3.1.2.6). Catalysed by hydroxyacylglutathione hydrolase: gloB (PROFFT_A_02410).
Nicotinamide-beta-riboside <=> Nicotinamide. Nicotinamide-beta-riboside + Orthophosphate <=> Nicotinamide + alpha-D-Ribose 1-phosphate (R02294, EC 2.4.2.1). Catalysed by purine-nucleoside phosphorylase: deoD.
Nicotinamide D-ribonucleotide <=> NAD+. ATP + Nicotinamide D-ribonucleotide <=> Diphosphate + NAD+ (R00137, EC 2.7.7.18). Catalysed by nicotinate-nucleotide adenylyltransferase: nadD.
Deoxyuridine <=> Uracil. Deoxyuridine + Orthophosphate <=> Uracil + 2-Deoxy-D-ribose 1-phosphate (R02484, EC 2.4.2.1). Catalysed by purine-nucleoside phosphorylase: deoD.
beta-D-Fructose 6-phosphate <=> alpha-D-Glucose 6-phosphate. alpha-D-Glucose 6-phosphate <=> beta-D-Fructose 6-phosphate (R02740, EC 5.3.1.9). Catalysed by glucose-6-phosphate isomerase: pgi.
2-Deoxy-D-ribose 1-phosphate <=> 2-Deoxy-D-ribose 5-phosphate (R02749, EC 5.4.2.7). Catalysed by phosphopentomutase: deoB.
3-Oxoacyl-[acyl-carrier protein] <=> (3R)-3-Hydroxyacyl-[acyl-carrier protein]. (3R)-3-Hydroxyacyl-[acyl-carrier protein] + NADP+ <=> 3-Oxoacyl-[acyl-carrier protein] + NADPH + H+ (R02767, EC 1.1.1.100). Catalysed by 3-oxoacyl-[acyl-carrier protein] reductase: fabG.
(3R)-3-Hydroxyacyl-[acyl-carrier protein] <=> trans-2,3-Dehydroacyl-[acyl-carrier protein]. (3R)-3-Hydroxyacyl-[acyl-carrier protein] <=> trans-2,3-Dehydroacyl-[acyl-carrier protein] + H2O (R10208, EC 4.2.1.59). Catalysed by 3-hydroxyacyl-[acyl-carrier protein] dehydratase / trans-2-decenoyl-[acyl-carrier protein] isomerase: fabA; 3-hydroxyacyl-[acyl-carrier-protein] dehydratase: fabZ.
UDP-N-acetylmuramoyl-L-alanine <=> UDP-N-acetylmuramoyl-L-alanyl-D-glutamate. ATP + UDP-N-acetylmuramoyl-L-alanine + D-Glutamate <=> ADP + Orthophosphate + UDP-N-acetylmuramoyl-L-alanyl-D-glutamate (R02783, EC 6.3.2.9). Catalysed by UDP-N-acetylmuramoylalanine--D-glutamate ligase: murD (PROFFT_A_01730).
UDP-N-acetylmuramoyl-L-alanyl-gamma-D-glutamyl-L-lysine <=> UDPMurNAc(oyl-L-Ala-D-gamma-Glu-L-Lys-D-Ala-D-Ala). ATP + UDP-N-acetylmuramoyl-L-alanyl-gamma-D-glutamyl-L-lysine + D-Alanyl-D-alanine <=> ADP + Orthophosphate + UDPMurNAc(oyl-L-Ala-D-gamma-Glu-L-Lys-D-Ala-D-Ala) (R04573, EC 6.3.2.10). Catalysed by UDP-N-acetylmuramoyl-tripeptide--D-alanyl-D-alanine ligase: murF.
UDPMurNAc(oyl-L-Ala-D-gamma-Glu-L-Lys-D-Ala-D-Ala) <=> MurAc(oyl-L-Ala-D-gamma-Glu-L-Lys-D-Ala-D-Ala)-diphospho-undecaprenol. UDPMurNAc(oyl-L-Ala-D-gamma-Glu-L-Lys-D-Ala-D-Ala) + di-trans,poly-cis-Undecaprenyl phosphate <=> UMP + MurAc(oyl-L-Ala-D-gamma-Glu-L-Lys-D-Ala-D-Ala)-diphospho-undecaprenol (R05629, EC 2.7.8.13). Catalysed by phospho-N-acetylmuramoyl-pentapeptide-transferase: mraY.
MurAc(oyl-L-Ala-D-gamma-Glu-L-Lys-D-Ala-D-Ala)-diphospho-undecaprenol <=> Undecaprenyl-diphospho-N-acetylmuramoyl-(N-acetylglucosamine)-L-alanyl-gamma-D-glutamyl-L-lysyl-D-alanyl-D-alanine. MurAc(oyl-L-Ala-D-gamma-Glu-L-Lys-D-Ala-D-Ala)-diphospho-undecaprenol + UDP-N-acetyl-alpha-D-glucosamine <=> Undecaprenyl-diphospho-N-acetylmuramoyl-(N-acetylglucosamine)-L-alanyl-gamma-D-glutamyl-L-lysyl-D-alanyl-D-alanine + UDP (R05662, EC 2.4.1.227). Catalysed by UDP-N-acetylglucosamine--N-acetylmuramyl-(pentapeptide) pyrophosphoryl-undecaprenol N-acetylglucosamine transferase: murG.
Pantetheine <=> Pantetheine 4'-phosphate. ATP + Pantetheine <=> ADP + Pantetheine 4'-phosphate (R02971, EC 2.7.1.33). Catalysed by type I pantothenate kinase: coaA.
UDP-N-acetylmuramoyl-L-alanine <=> UDP-N-acetylmuramate. ATP + UDP-N-acetylmuramate + L-Alanine <=> ADP + Orthophosphate + UDP-N-acetylmuramoyl-L-alanine (R03193, EC 6.3.2.8). Catalysed by UDP-N-acetylmuramate--alanine ligase: murC (PROFFT_A_01760).
Cyanate <=> Carbamate. Cyanate + H+ + HCO3- <=> CO2 + Carbamate (R03546, EC 4.2.1.104). Catalysed by cyanate lyase: cynS (PROFFT_A_02160).
Glutaminyl-tRNA <=> L-Glutamine. ATP + L-Glutamine + tRNA(Gln) <=> AMP + Diphosphate + Glutaminyl-tRNA (R03652, EC 6.1.1.18). Catalysed by glutaminyl-tRNA synthetase: glnS (PROFFT_A_05580).
L-Selenomethionine <=> Selenomethionyl-tRNA(Met). ATP + L-Selenomethionine + tRNA(Met) <=> AMP + Diphosphate + Selenomethionyl-tRNA(Met) (R04773, EC 6.1.1.10). Catalysed by methionyl-tRNA synthetase: metG (PROFFT_A_00400).
(S)-2-Aminobutanoate <=> gamma-L-Glutamyl-L-2-aminobutyrate. ATP + L-Glutamate + (S)-2-Aminobutanoate <=> ADP + Orthophosphate + gamma-L-Glutamyl-L-2-aminobutyrate (R10993, EC 6.3.2.2). Catalysed by glutamate---cysteine ligase: gshA.
gamma-L-Glutamyl-L-2-aminobutyrate <=> Ophthalmate. ATP + gamma-L-Glutamyl-L-2-aminobutyrate + Glycine <=> ADP + Orthophosphate + Ophthalmate (R10994, EC 6.3.2.3). Catalysed by glutathione synthase: gshB.
H. pylori KDO2-lipid IVA <=> Stearoyl-KDO2-lipid IVA. Octadecanoyl-[acyl-carrier protein] + H. pylori KDO2-lipid IVA <=> Stearoyl-KDO2-lipid IVA + Acyl-carrier protein (R12193, EC 2.3.1.-). Catalysed by Kdo2-lipid IVA lauroyltransferase/acyltransferase: htrB.
Acyl-[acyl-carrier protein] <=> Acyl phosphate. Acyl-[acyl-carrier protein] + Orthophosphate <=> Acyl phosphate + Acyl-carrier protein (R12240, EC 2.3.1.274). Catalysed by phosphate acyltransferase: plsX (PROFFT_A_05250).
Acyl-[acyl-carrier protein] + Malonyl-[acyl-carrier protein] <=> 3-Oxoacyl-[acyl-carrier protein] + CO2 + Acyl-carrier protein (R02768, EC 2.3.1.41). Catalysed by 3-oxoacyl-[acyl-carrier-protein] synthase I: fabB.

[Other genes on the map]
atpB (PROFFT_A_06530): F-type H+-transporting ATPase subunit a [K02108]
atpF (PROFFT_A_06550): F-type H+-transporting ATPase subunit b [K02109]
atpE (PROFFT_A_06540): F-type H+-transporting ATPase subunit c [K02110]
atpA (PROFFT_A_06570): F-type H+/Na+-transporting ATPase subunit alpha [K02111; EC 7.1.2.2, 7.2.2.1]
atpD (PROFFT_A_06590): F-type H+/Na+-transporting ATPase subunit beta [K02112; EC 7.1.2.2, 7.2.2.1]
atpH (PROFFT_A_06560): F-type H+-transporting ATPase subunit delta [K02113]
atpC (PROFFT_A_06600): F-type H+-transporting ATPase subunit epsilon [K02114]
atpG (PROFFT_A_06580): F-type H+-transporting ATPase subunit gamma [K02115]
cyoC (PROFFT_A_06070): cytochrome o ubiquinol oxidase subunit III [K02299]
cyoD (PROFFT_A_06080): cytochrome o ubiquinol oxidase subunit IV [K02300]
nagB (PROFFT_A_06640): glucosamine-6-phosphate deaminase [K02564; EC 3.5.99.6]
rfaC (PROFFT_A_02750): lipopolysaccharide heptosyltransferase I [K02841; EC 2.4.99.23]
rfaF (PROFFT_A_02760): lipopolysaccharide heptosyltransferase II [K02843; EC 2.4.99.24]
ftsI (PROFFT_A_01690): cell division protein FtsI (penicillin-binding protein 3) [K03587; EC 3.4.16.4]
mrcB (PROFFT_A_05010): penicillin-binding protein 1B [K05365; EC 2.4.99.28, 3.4.16.4]
mrdA (PROFFT_A_04360): penicillin-binding protein 2 [K05515; EC 3.4.16.4]
dacA (PROFFT_A_01560): serine-type D-Ala-D-Ala carboxypeptidase (penicillin-binding protein 5/6) [K07258; EC 3.4.16.4]

[Modules complete in this genome]
Cysteine biosynthesis, serine => cysteine (M00021)
Shikimate pathway, phosphoenolpyruvate + erythrose-4P => chorismate (M00022)
Adenine ribonucleotide biosynthesis, IMP => ADP,ATP (M00049)
Guanine ribonucleotide biosynthesis, IMP => GDP,GTP (M00050)
Pyrimidine ribonucleotide biosynthesis, UMP => UDP/UTP,CDP/CTP (M00052)
Deoxyribonucleotide biosynthesis, ADP/GDP/CDP/UDP => dATP/dGTP/dCTP/dUTP (M00053)
NADH:quinone oxidoreductase, prokaryotes (M00144)
Glycolysis, core module involving three-carbon compounds (M00002)
PRPP biosynthesis, ribose-5P => PRPP (M00005)
Pentose phosphate pathway, oxidative phase, glucose-6P => ribulose-5P (M00006)
Glutathione biosynthesis, glutamate => glutathione (M00118)
Proline biosynthesis, glutamate => proline (M00015)
Assimilatory sulfate reduction, sulfate => H2S (M00176)
Cytochrome o ubiquinol oxidase (M00417)
F-type ATPase, prokaryotes and chloroplasts (M00157)
Phosphate acetyltransferase-acetate kinase pathway, acetyl-CoA => acetate (M00579)
Fatty acid biosynthesis, initiation (M00082)
Fatty acid biosynthesis, elongation (M00083)
Pyruvate oxidation, pyruvate => acetyl-CoA (M00307)
Phosphatidylethanolamine (PE) biosynthesis, PA => PS => PE (M00093)
Lipoic acid biosynthesis, plants and bacteria, octanoyl-ACP => dihydrolipoyl-E2/H (M00881)
Pyrimidine deoxyribonucleotide biosynthesis, UDP => dTTP (M00938)
UDP-GlcNAc biosynthesis, prokaryotes, Fru-6P => UDP-GlcNAc (M00909)
UDP-MurNAc biosynthesis, Fru-6P => UDP-MurNAc (M00995)
PreQ1 biosynthesis, GTP => 7-Aminomethyl-7-deazaguanine (M00988)
